11-oxyandrogens biosynthesis in an organism or community that the file does not name
Subsystem of Mada85 (Talon-Jost/SynCom), a genome-scale metabolic model of an organism or community that the file does not name. It holds 19 reactions and 2 genes.

reaction | equation | compartment | EC | gene rule | PMID
3beta-Hydroxyandrost-5-en-17-one:NAD+ 3-oxidoreductase/delta5-delta-4 isomerase | NAD + DHA ⇌ H+ + NADH + Androstenedione | cytosol | 5.3.3.1 | gnl_DSMZ_unitig_0_quiver_consensus_137215_135776 | -
Testosterone:NADP+ 17-oxidoreductase | NADP + Testosterone ⇌ H+ + NADPH + Androstenedione | cytosol | 1.1.1.64 | gnl_DSMZ_unitig_0_quiver_consensus_3231170_3232030 | -
3beta-Hydroxyandrost-5-en-17-one:NADP+ 3-oxidoreductase | NADP + DHA ⇌ H+ + NADPH + Androstenedione | cytosol | 5.3.3.1 | gnl_DSMZ_unitig_0_quiver_consensus_137215_135776 | -
Pregnenolone:NAD+ 3-oxidoreductase | NAD + Pregnenolone ⇌ H+ + NADH + Progesterone | cytosol | 5.3.3.1 | gnl_DSMZ_unitig_0_quiver_consensus_137215_135776 | -
Pregnenolone:NADP+ 3-oxidoreductase | NADP + Pregnenolone ⇌ H+ + NADPH + Progesterone | cytosol | 5.3.3.1 | gnl_DSMZ_unitig_0_quiver_consensus_137215_135776 | -
Testosterone delta5-delat4-isomerase | H+ + NADH + Testosterone ⇌ NAD + Androstenediol | cytosol | 5.3.3.1 | gnl_DSMZ_unitig_0_quiver_consensus_137215_135776 | -
Testosterone delta5-delat4-isomerase | H+ + NADPH + Testosterone ⇌ NADP + Androstenediol | cytosol | 5.3.3.1 | gnl_DSMZ_unitig_0_quiver_consensus_137215_135776 | -
3-Oxo-delta5-steroid delta5-delat4-isomerase | 3-Oxo-delta5-steroid ⇌ 3-Oxo-delta4-steroid | cytosol | 5.3.3.1 | gnl_DSMZ_unitig_0_quiver_consensus_137215_135776 | -
Cortisol delta5-delat4-isomerase | H+ + NADH + Cortisol ⇌ NAD + 11beta,17alpha,21-Trihydroxypregnenolone | cytosol | 5.3.3.1 | gnl_DSMZ_unitig_0_quiver_consensus_137215_135776 | -
Cortisol delta5-delat4-isomerase | H+ + NADPH + Cortisol ⇌ NADP + 11beta,17alpha,21-Trihydroxypregnenolone | cytosol | 5.3.3.1 | gnl_DSMZ_unitig_0_quiver_consensus_137215_135776 | -
17alpha-Hydroxypregnenolone:NAD+ 3-oxidoreductase | NAD + 17alpha-Hydroxypregnenolone ⇌ H+ + NADH + 17alpha-Hydroxyprogesterone | cytosol | 5.3.3.1 | gnl_DSMZ_unitig_0_quiver_consensus_137215_135776 | -
17alpha-Hydroxypregnenolone:NADP+ 3-oxidoreductase | NADP + 17alpha-Hydroxypregnenolone ⇌ H+ + NADPH + 17alpha-Hydroxyprogesterone | cytosol | 5.3.3.1 | gnl_DSMZ_unitig_0_quiver_consensus_137215_135776 | -
21-Hydroxypregnenolone:NAD+ 3-oxidoreductase | NAD + 21-Hydroxypregnenolone ⇌ H+ + NADH + DOC | cytosol | 5.3.3.1 | gnl_DSMZ_unitig_0_quiver_consensus_137215_135776 | -
21-Hydroxypregnenolone:NADP+ 3-oxidoreductase | NADP + 21-Hydroxypregnenolone ⇌ H+ + NADPH + DOC | cytosol | 5.3.3.1 | gnl_DSMZ_unitig_0_quiver_consensus_137215_135776 | -
16alpha-Hydroxyandrost-4-ene-3,17-dione delta5-delat4-isomerase | H+ + NADH + 4-Androsten-16alpha-ol-3,17-dione ⇌ NAD + 16alpha-Hydroxydehydroepiandrosterone | cytosol | 5.3.3.1 | gnl_DSMZ_unitig_0_quiver_consensus_137215_135776 | -
16alpha-Hydroxyandrost-4-ene-3,17-dione delta5-delat4-isomerase | H+ + NADPH + 4-Androsten-16alpha-ol-3,17-dione ⇌ NADP + 16alpha-Hydroxydehydroepiandrosterone | cytosol | 5.3.3.1 | gnl_DSMZ_unitig_0_quiver_consensus_137215_135776 | -
11-Deoxycortisol delta5-delat4-isomerase | H+ + NADH + Cortodoxone ⇌ NAD + 17alpha,21-Dihydroxypregnenolone | cytosol | 5.3.3.1 | gnl_DSMZ_unitig_0_quiver_consensus_137215_135776 | -
11-Deoxycortisol delta5-delat4-isomerase | H+ + NADPH + Cortodoxone ⇌ NADP + 17alpha,21-Dihydroxypregnenolone | cytosol | 5.3.3.1 | gnl_DSMZ_unitig_0_quiver_consensus_137215_135776 | -
Delta5-3-ketosteroid isomerase | Campesterol ⇌ Campest-4-en-3beta-ol | cytosol | 5.3.3.1 | gnl_DSMZ_unitig_0_quiver_consensus_137215_135776 | -

Genes: gnl_DSMZ_unitig_0_quiver_consensus_137215_135776, gnl_DSMZ_unitig_0_quiver_consensus_3231170_3232030